EMBL GEMs Lactobacillus pontis DSM 8475: Cell Envelope Biosynthesis
Organism: Lactobacillus pontis DSM 8475
52 reactions and 22 genes.
The model file names no subsystems; reactions are grouped by the subsystem or pathway that their identifiers have in BiGG, VMH, KEGG or MetaCyc, so a group may be only a fragment of its pathway.

1. Acyl-[acyl-carrier-protein] synthetase  (n-C18:0), EC 6.2.1.20
   Acyl carrier protein + ATP + Octadecanoate (n-C18:0) -> AMP + Octadecanoyl-ACP (n-C18:0ACP) + Diphosphate  (cytosol)

2. D-alanine-D-alanine ligase (reversible), EC 6.3.2.4
   2 D-Alanine + ATP <-> ADP + D-Alanyl-D-alanine + H+ + Phosphate  (cytosol)
   Genes: LP475_RS02560 [WP_057807119_1]

3. UDP-N-acetylmuramoyl-L-alanyl-D-glutamyl-meso-2,6-diaminopimeloyl-D-alanyl-D-alanine synthetase, EC 6.3.2.10
   D-Alanyl-D-alanine + ATP + UDP-N-acetylmuramoyl-L-alanyl-D-gamma-glutamyl-meso-2,6-diaminopimelate -> ADP + H+ + Phosphate + UDP-N-acetylmuramoyl-L-alanyl-D-glutamyl-meso-2,6-diaminopimeloyl-D-alanyl-D-alanine  (cytosol)
   Genes: LP475_RS01335 [WP_057806424_1]

4. Phospho-N-acetylmuramoyl-pentapeptide-transferase (meso-2,6-diaminopimelate), EC 2.7.8.13
   Undecaprenyl phosphate + UDP-N-acetylmuramoyl-L-alanyl-D-glutamyl-meso-2,6-diaminopimeloyl-D-alanyl-D-alanine -> Undecaprenyl-diphospho-N-acetylmuramoyl-L-alanyl-D-glutamyl-meso-2,6-diaminopimeloyl-D-alanyl-D-alanine + UMP  (cytosol)
   Genes: mraY [WP_057808095_1]

5. UDP-N-acetylglucosamine-N-acetylmuramyl-(pentapeptide)pyrophosphoryl-undecaprenol N-acetylglucosamine transferase, EC 2.4.1.227
   UDP-N-acetyl-D-glucosamine + Undecaprenyl-diphospho-N-acetylmuramoyl-L-alanyl-D-glutamyl-meso-2,6-diaminopimeloyl-D-alanyl-D-alanine -> H+ + Undecaprenyl-diphospho-N-acetylmuramoyl-(N-acetylglucosamine)-L-ala-D-glu-meso-2,6-diaminopimeloyl-D-ala-D-ala + UDP  (cytosol)
   Genes: murG [WP_057808100_1]

6. Fatty-acid-CoA thioesterase (dodecanoate), EC 3.1.2.2
   Dodecanoyl-CoA (n-C12:0CoA) + H2O -> CoA + Dodecanoate (n-C12:0) + H+  (cytosol)

7. Acyl-[acyl-carrier-protein] synthetase  (n-C12:0), EC 6.2.1.
   Acyl carrier protein + ATP + Dodecanoate (n-C12:0) -> AMP + Dodecanoyl-ACP (n-C12:0ACP) + Diphosphate  (cytosol)

8. Fatty-acid-CoA thioesterase (hexadecanoate), EC 3.1.2.22
   H2O + Palmitoyl-CoA (n-C16:0CoA) -> CoA + H+ + Hexadecanoate (n-C16:0)  (cytosol)
   Genes: LP475_RS05990 [WP_057806636_1]

9. Acyl-[acyl-carrier-protein] synthetase  (n-C16:0), EC 6.2.1.20
   Acyl carrier protein + ATP + Hexadecanoate (n-C16:0) -> AMP + Palmitoyl-ACP (n-C16:0ACP) + Diphosphate  (cytosol)

10. Fatty-acid-CoA ligase (tetradecanoate transport via vectoral Co-A coupling)
   ATP [cytosol] + CoA [cytosol] + H+ [periplasm] + Tetradecanoate (n-C14:0) [periplasm] -> AMP [cytosol] + H+ [cytosol] + Diphosphate [cytosol] + Tetradecanoyl-CoA (n-C14:0CoA) [cytosol]

11. Fatty-acid-CoA thioesterase (tetradecanoate), EC 3.1.2.2
   H2O + Tetradecanoyl-CoA (n-C14:0CoA) -> CoA + H+ + Tetradecanoate (n-C14:0)  (cytosol)
   Genes: LP475_RS05990 [WP_057806636_1]

12. Fatty-acid-CoA ligase (tetradecenoate transport via vectoral Co-A coupling)
   ATP [cytosol] + CoA [cytosol] + H+ [periplasm] + Tetradecenoate (n-C14:1) [periplasm] -> AMP [cytosol] + H+ [cytosol] + Diphosphate [cytosol] + Tetradecenoyl-CoA (n-C14:1CoA) [cytosol]

13. Fatty-acid-CoA ligase (octadecenoate transport via vectoral Co-A coupling)
   ATP [cytosol] + CoA [cytosol] + H+ [periplasm] + Octadecenoate (n-C18:1) [periplasm] -> AMP [cytosol] + H+ [cytosol] + Octadecenoyl-CoA (n-C18:1CoA) [cytosol] + Diphosphate [cytosol]

14. Fatty-acid-CoA ligase (hexanoate transport via vectoral Co-A coupling)
   ATP [cytosol] + CoA [cytosol] + H+ [periplasm] + Hexanoate (n-C6:0) [periplasm] -> AMP [cytosol] + H+ [cytosol] + Hexanoyl-CoA (n-C6:0CoA) [cytosol] + Diphosphate [cytosol]

15. Glucosamine-1-phosphate N-acetyltransferase, EC 2.3.1.157
   Acetyl-CoA + D-Glucosamine 1-phosphate -> N-Acetyl-D-glucosamine 1-phosphate + CoA + H+  (cytosol)
   Genes: glmU [WP_057806466_1]

16. UDP-N-acetylglucosamine diphosphorylase, EC 2.7.7.23
   N-Acetyl-D-glucosamine 1-phosphate + H+ + UTP -> Diphosphate + UDP-N-acetyl-D-glucosamine  (cytosol)
   Genes: glmU [WP_057806466_1]

17. UDP-N-acetylglucosamine 1-carboxyvinyltransferase, EC 2.5.1.7
   Phosphoenolpyruvate + UDP-N-acetyl-D-glucosamine -> Phosphate + UDP-N-acetyl-3-O-(1-carboxyvinyl)-D-glucosamine  (cytosol)
   Genes: LP475_RS01295 [WP_057806439_1] or murA [WP_057807130_1]

18. UDP-N-acetylenolpyruvoylglucosamine reductase, EC 1.3.1.98
   H+ + NADPH + UDP-N-acetyl-3-O-(1-carboxyvinyl)-D-glucosamine -> NADP+ + UDP-N-acetylmuramate  (cytosol)
   Genes: murB [WP_057806959_1]

19. UDP-N-acetylmuramoyl-L-alanine synthetase, EC 6.3.2.8
   L-Alanine + ATP + UDP-N-acetylmuramate -> ADP + H+ + Phosphate + UDP-N-acetylmuramoyl-L-alanine  (cytosol)
   Genes: murC [WP_057806664_1]

20. UDP-N-acetylmuramoyl-L-alanyl-D-glutamate synthetase, EC 6.3.2.9
   ATP + D-Glutamate + UDP-N-acetylmuramoyl-L-alanine -> ADP + H+ + Phosphate + UDP-N-acetylmuramoyl-L-alanyl-D-glutamate  (cytosol)
   Genes: murD [WP_057808097_1]

21. UDP-N-acetylmuramoyl-L-alanyl-D-glutamyl-meso-2,6-diaminopimelate synthetase, EC 6.3.2.13
   Meso-2,6-Diaminoheptanedioate + ATP + UDP-N-acetylmuramoyl-L-alanyl-D-glutamate -> ADP + H+ + Phosphate + UDP-N-acetylmuramoyl-L-alanyl-D-gamma-glutamyl-meso-2,6-diaminopimelate  (cytosol)
   Genes: LP475_RS02445 [WP_057807160_1] or murE [WP_057807771_1]

22. Alpha-D-glucose cytidylyltransferase, EC 2.7.7.33
   CTP + D-Glucose 1-phosphate + H+ <-> Diphosphate + CDP-glucose  (cytosol)

23. CDP glucose 4 6 dehydratase, EC 4.2.1.45
   CDP-glucose -> H2O + CDP-4-dehydro-6-deoxy-D-glucose  (cytosol)

24. CDP 4 dehydro 6 deoxyglucose reductase
   H+ + NADH + CDP-4-dehydro-6-deoxy-D-glucose -> H2O + NAD+ + CDP-4-dehydro-3-6-dideoxy-D-glucose  (cytosol)

25. CDP abequose synthase
   H+ + NADH + CDP-4-dehydro-3-6-dideoxy-D-glucose -> NAD+ + CDP-abequose  (cytosol)

26. Abequosyl transferase
   CDP-abequose + Undecaprenyl diphosphate galactose-rhamnose-mannose -> CDP + H+ + Undecaprenyl diphosphate galactose-rhamnose-mannose-abequose  (cytosol)

27. O-antigen Acetyl-Transferase
   Acetyl-CoA + Undecaprenyl diphosphate galactose-rhamnose-mannose-abequose -> CoA + Undecaprenyl diphosphate galactose-rhamnose-mannose-abequose-acetyl  (cytosol)

28. Glucose-1-phosphate thymidylyltransferase, EC 2.7.7.24
   DTTP + D-Glucose 1-phosphate + H+ -> DTDPglucose + Diphosphate  (cytosol)
   Genes: WP_057807571.1

29. DTDPglucose 4,6-dehydratase, EC 4.2.1.46
   DTDPglucose -> DTDP-4-dehydro-6-deoxy-D-glucose + H2O  (cytosol)
   Genes: rfbB [WP_057807573_1]

30. DTDP-4-dehydrorhamnose 3,5-epimerase, EC 5.1.3.13
   DTDP-4-dehydro-6-deoxy-D-glucose -> DTDP-4-dehydro-6-deoxy-L-mannose  (cytosol)

31. DTDP-4-dehydrorhamnose reductase, EC 1.1.1.133
   DTDP-4-dehydro-6-deoxy-L-mannose + H+ + NADPH -> DTDP-L-rhamnose + NADP+  (cytosol)

32. Rhamnosyl transferase
   DTDP-L-rhamnose + Undecaprenyl diphosphate galactose -> DTDP + H+ + Undecaprenyl diphosphate galactose-rhamnose  (cytosol)

33. Mannosyl transferase
   GDP-D-mannose + Undecaprenyl diphosphate galactose-rhamnose -> GDP + H+ + Undecaprenyl diphosphate galactose-rhamnose-mannose  (cytosol)

34. UTP-glucose-1-phosphate uridylyltransferase (irreversible), EC 2.7.7.9
   D-Glucose 1-phosphate + H+ + UTP -> Diphosphate + UDPglucose  (cytosol)
   Genes: galU [WP_057807358_1]

35. Glutamine-fructose-6-phosphate transaminase, EC 2.6.1.16
   D-Fructose 6-phosphate + L-Glutamine -> D-Glucosamine 6-phosphate + L-Glutamate  (cytosol)
   Genes: glmS [WP_057806970_1]

36. Phosphoglucosamine mutase, EC 5.4.2.10
   D-Glucosamine 1-phosphate <-> D-Glucosamine 6-phosphate  (cytosol)
   Genes: glmM [WP_057806968_1]

37. Glutamate racemase, EC 5.1.1.3
   D-Glutamate <-> L-Glutamate  (cytosol)
   Genes: murI [WP_057807034_1]

38. Mannose-1-phosphate guanylyltransferase (GDP), EC 2.7.7.22
   GDP + H+ + D-Mannose 1-phosphate -> GDP-D-mannose + Phosphate  (cytosol)

39. Murein D,D-carboxypeptidase (murein5p3p) (periplasm), EC 3.4.16.4
   H2O + Two linked disacharide pentapeptide and tripeptide murein units (uncrosslinked, middle of chain) -> D-Alanine + Two linked disacharide tetrapeptide and tripeptide murein units (uncrosslinked, middle of chain)  (extracellular space)
   Genes: WP_057805635.1

40. Myo-inositol 1-phosphatase, EC 3.1.3.25
   H2O + 1D-myo-Inositol 1-phosphate -> Myo-Inositol + Phosphate  (cytosol)
   Genes: LP475_RS03325 [WP_057808163_1]

41. Murein polymerizing transglycosylase
   2 Undecaprenyl-diphospho-N-acetylmuramoyl-(N-acetylglucosamine)-L-ala-D-glu-meso-2,6-diaminopimeloyl-D-ala-D-ala -> 2 H+ + Two linked disacharide pentapeptide murein units (uncrosslinked, middle of chain) + 2 Undecaprenyl diphosphate  (extracellular space)
   Genes: LP475_RS05905 [WP_057806653_1]

42. Murein crosslinking transpeptidase 1A:(A2pm->D-ala) (periplasm)
   Two linked disacharide pentapeptide murein units (uncrosslinked, middle of chain) -> D-Alanine + Two disacharide linked murein units, pentapeptide crosslinked tetrapeptide (A2pm->D-ala) (middle of chain)  (extracellular space)
   Genes: LP475_RS05905 [WP_057806653_1]

43. Murein D,D-carboxypeptidase (murein5px4p) (periplasm), EC 3.4.16.4
   H2O + Two disacharide linked murein units, pentapeptide crosslinked tetrapeptide (A2pm->D-ala) (middle of chain) -> D-Alanine + Two disacharide linked murein units, tetrapeptide corsslinked tetrapeptide (A2pm->D-ala) (middle of chain)  (extracellular space)
   Genes: WP_057805635.1

44. Murein crosslinking transpeptidase 1B:(A2pm->A2pm) (periplasm)
   Two linked disacharide pentapeptide murein units (uncrosslinked, middle of chain) -> D-Alanyl-D-alanine + Two disacharide linked murein units, pentapeptide corsslinked tripeptide (A2pm->A2pm) (middle of chain)  (extracellular space)
   Genes: LP475_RS05905 [WP_057806653_1]

45. Murein D,D-carboxypeptidase (murein5p5p) (periplasm), EC 3.4.16.4
   H2O + Two linked disacharide pentapeptide murein units (uncrosslinked, middle of chain) -> D-Alanine + Two linked disacharide pentapeptide and tetrapeptide murein units (uncrosslinked, middle of chain)  (extracellular space)
   Genes: WP_057805635.1

46. Murein D,D-carboxypeptidase (murein5p4p) (periplasm), EC 3.4.16.4
   H2O + Two linked disacharide pentapeptide and tetrapeptide murein units (uncrosslinked, middle of chain) -> D-Alanine + Two linked disacharide tetrapeptide murein units (uncrosslinked, middle of chain)  (extracellular space)
   Genes: WP_057805635.1

47. Murein polymerizing transglycosylase 2 (three linked units)
   Two linked disacharide pentapeptide murein units (uncrosslinked, middle of chain) + Undecaprenyl-diphospho-N-acetylmuramoyl-(N-acetylglucosamine)-L-ala-D-glu-meso-2,6-diaminopimeloyl-D-ala-D-ala -> H+ + Three linked disacharide pentapeptide murein units (uncrosslinked, middle of chain) + Undecaprenyl diphosphate  (extracellular space)
   Genes: LP475_RS05905 [WP_057806653_1]

48. Murein crosslinking transpeptidase 1A:(A2pm->D-ala) (periplasm)
   Three linked disacharide pentapeptide murein units (uncrosslinked, middle of chain) -> 2 D-Alanine + Three disacharide linked murein units (pentapeptide crosslinked tetrapeptide (A2pm->D-ala) tetrapeptide corsslinked tetrapeptide (A2pm->D-ala)) (middle of chain)  (extracellular space)
   Genes: LP475_RS05905 [WP_057806653_1]

49. Murein D,D-carboxypeptidase (murein5px4px4p) (periplasm), EC 3.4.16.4
   H2O + Three disacharide linked murein units (pentapeptide crosslinked tetrapeptide (A2pm->D-ala) tetrapeptide corsslinked tetrapeptide (A2pm->D-ala)) (middle of chain) -> D-Alanine + Three disacharide linked murein units (tetrapeptide crosslinked tetrapeptide (A2pm->D-ala) & tetrapeptide corsslinked tetrapeptide (A2pm->D-ala)) (middle of chain)  (extracellular space)
   Genes: WP_057805635.1

50. Undecaprenyl-diphosphatase
   H2O + Undecaprenyl diphosphate -> H+ + Phosphate + Undecaprenyl phosphate  (cytosol)

51. Undecaprenol-phosphate galactosephosphotransferase
   2 H+ + Undecaprenyl phosphate + UDPgalactose -> UMP + Undecaprenyl diphosphate galactose  (cytosol)

52. Undecaprenyl phosphate transport (external to cytoplasm)
   Undecaprenyl phosphate [extracellular space] -> Undecaprenyl phosphate [cytosol]

Genes: LP475_RS02560, LP475_RS05990, glmU, WP_057807571.1, galU, glmS, murI, LP475_RS05905, WP_057805635.1, LP475_RS03325, mraY, glmM, rfbB, LP475_RS02445, murE, LP475_RS01295, murA, murG, murD, murC, murB, LP475_RS01335